One subsystem of SRR9219891.asm1 (Gibbons-Lab/2021_microbiome_course_data), a genome-scale metabolic model of an organism or community that the file does not name: 19 reactions and 44 genes.
The model file names no subsystems; reactions are grouped by the subsystem or pathway that their identifiers have in BiGG, VMH, KEGG or MetaCyc, so a group may be only a fragment of its pathway.

reaction | equation | compartment | EC | gene rule | PMID
Oxoglutarate dehydrogenase (dihydrolipoamide S-succinyltransferase) | CoA + S Succinyldihydrolipoamide → Dihydrolipoamide + Succinyl-CoA | cytosol | 2.3.1.61 | k141_52_18 | -
Succinyl-CoA synthetase (ADP-forming) | ATP + CoA + Succinate ⇌ ADP + Phosphate + Succinyl-CoA | cytosol | 6.2.1.5 | k141_52_16 or (k141_44_30 and k141_52_17) or (k141_52_16 and k141_52_17) | -
FRD | FADH2 + Fumarate → FAD + Succinate | cytosol | 1.3.5.1 | (k141_52_20 and k141_52_21) or (k141_86_96 and k141_86_97 and k141_86_99) | -
Fumarate reductase | 2-Demethylmenaquinol 8 + Fumarate → 2-Demethylmenaquinone 8 + Succinate | cytosol | 1.3.99.1 | k141_52_21 or (k141_52_20 and k141_52_21) or (k141_52_20 and k141_52_21 and k141_52_22 and k141_52_23) or (k141_86_96 and k141_86_97 and k141_86_98 and k141_86_99) | -
Fumarase | Fumarate + H2O ⇌ L-Malate | cytosol | 4.2.1.2 | k141_111_72 or k141_111_73 or k141_73_6 or k141_94_195 or k141_94_196 or (k141_111_73 and k141_94_196) | -
Malate dehydrogenase | L-Malate + NAD+ ⇌ H+ + NADH + Oxaloacetate | cytosol | 1.1.1.299, 1.1.1.37 | k141_94_42 or k141_95_37 | -
Citrate synthase | Acetyl-CoA + H2O + Oxaloacetate → Citrate + CoA + H+ | cytosol | 2.3.3.1, 2.3.3.16, 2.3.3.3 | k141_22_155 or k141_52_25 or k141_60_13 | -
Aconitate hydratase | Citrate ⇌ Isocitrate | cytosol | 4.2.1.3 | k141_102_7 or k141_40_80 or k141_76_39 or k141_76_40 | -
Aconitase (half-reaction B, Isocitrate hydro-lyase) | Cis-Aconitate + H2O ⇌ Isocitrate | cytosol | 4.2.1.3 | k141_102_7 or k141_117_103 or k141_40_80 or k141_76_40 | -
Isocitrate dehydrogenase (NADP) | Isocitrate + NADP+ ⇌ 2-Oxoglutarate + CO2 + NADPH | cytosol | 1.1.1.42 | k141_40_372 | -
2-Oxogluterate dehydrogenase | 2-Oxoglutarate + CoA + NAD+ → CO2 + NADH + Succinyl-CoA | cytosol | 1.2.1.52, 1.2.4.2, 1.8.1.4, 2.3.1.61 | (k141_102_5 and k141_62_109) or (k141_52_18 and k141_52_19) or (k141_102_5 and k141_44_33 and k141_52_19) or (k141_102_5 and k141_52_18 and k141_52_19) or (k141_22_185 and k141_52_18 and k141_52_19) or (k141_44_32 and k141_52_18 and k141_52_19) | -
MNXR84838 | 2-Oxoglutarate + CoA + 2 Oxidized ferredoxin → CO2 + 2 Reduced ferredoxin + H+ + Succinyl-CoA | cytosol | - | k141_52_19 | -
2 oxoglutarate decarboxylase | 2-Oxoglutarate + H+ → CO2 + Succinic semialdehyde | cytosol | 4.1.1.71 | k141_52_19 or k141_60_131 or k141_60_33 | -
Aconitase (half-reaction A, Citrate hydro-lyase) | Citrate ⇌ Cis-Aconitate + H2O | cytosol | 4.2.1.3 | k141_102_7 or k141_117_103 or k141_40_80 or k141_76_40 | -
Citrate lyase | Citrate → Acetate + Oxaloacetate | cytosol | 4.1.3.6 | (k141_52_121 and k141_52_122) or (k141_52_120 and k141_52_121 and k141_52_122) or (k141_52_120 and k141_52_121 and k141_52_122 and k141_52_123) | -
Malate dehydrogenase (ubiquinone 8 as acceptor) | L-Malate + Ubiquinone-8 → Oxaloacetate + Ubiquinol-8 | cytosol | - | k141_84_23 | -
Malate dehydrogenase (menaquinone 8 as acceptor) | L-Malate + Menaquinone 8 → Menaquinol 8 + Oxaloacetate | cytosol | - | k141_84_23 | -
Fumarate reductase | Fumarate + Menaquinol 8 → Menaquinone 8 + Succinate | cytosol | - | k141_52_21 or (k141_52_20 and k141_52_21) or (k141_52_20 and k141_52_21 and k141_52_22 and k141_52_23) or (k141_86_96 and k141_86_97 and k141_86_98 and k141_86_99) | -
Succinate dehydrogenase | FADH2 + Fumarate → FAD + Succinate | cytosol | 1.3.5.1 | k141_111_112 or k141_86_47 or k141_95_179 or (k141_52_20 and k141_52_21) or (k141_86_96 and k141_86_97 and k141_86_99) or (k141_52_20 and k141_52_21 and k141_52_22 and k141_52_23) | -

Genes: k141_102_7, k141_40_80, k141_76_39, k141_76_40, k141_117_103, k141_102_5, k141_62_109, k141_52_18, k141_52_19, k141_44_33, k141_22_185, k141_44_32, k141_52_121, k141_52_122, k141_52_120, k141_52_123, k141_22_155, k141_52_25, k141_60_13, k141_52_20, k141_52_21, k141_86_96, k141_86_97, k141_86_99, k141_52_22, k141_52_23, k141_86_98, k141_111_72, k141_111_73, k141_73_6, k141_94_195, k141_94_196, k141_40_372, k141_94_42, k141_95_37, k141_84_23, k141_60_131, k141_60_33, k141_111_112, k141_86_47, k141_95_179, k141_52_16, k141_44_30, k141_52_17

Subsystem: Citric Acid Cycle